Tyrosine metabolism in Prevotella bryantii B14
Subsystem of AGORA 1.03 Prevotella bryantii B14, a genome-scale metabolic model of Prevotella bryantii B14. It holds 4 reactions and 4 genes.

- L-Arogenate + NAD+ <-> CO2 + NADH + L-tyrosine in the cytosol. Arogenate dehydrogenase (NAD+), encoded by 752555.5.peg.2414.
- 2-Oxoglutarate + L-tyrosine <-> 3-(4-hydroxyphenyl)pyruvate + L-glutamate(1-) in the cytosol. Tyrosine Transaminase (EC 2.6.1.1, 2.6.1.5, 2.6.1.57), encoded by 752555.5.peg.305 or 752555.5.peg.2227.
- NAD+ + Prephenate -> 3-(4-hydroxyphenyl)pyruvate + CO2 + NADH in the cytosol. prephenate dehydrogenase (EC 1.3.1.12), encoded by 752555.5.peg.2414.
- NADP+ + Prephenate -> 3-(4-hydroxyphenyl)pyruvate + CO2 + NADPH in the cytosol. PrephenateNADP+ oxidoreductase(decarboxylating) (EC 1.3.1.13), encoded by g.3220.peg.1256.